glucose and glucose-1-phosphate degradation in an organism or community that the file does not name
Subsystem of Coproplasma_stercoravium_corn_gapFilled_adapted (ParkinsonLab/Chicken_microbiome), a genome-scale metabolic model of an organism or community that the file does not name. It holds 5 reactions and 1 gene.

reaction | equation | compartment | EC | gene rule | PMID
alpha-D-Glucose 1-phosphate 1,6-phosphomutase | Glucose-1-phosphate <-> D-glucose-6-phosphate | cytosol | 5.4.2.2, 2.7.5.1 | k141_1005_4537_6069 | -
D-Ribose 1,5-phosphomutase | Ribose 1-phosphate <-> ribose-5-phosphate | cytosol | 5.4.2.2, 2.7.5.1 | k141_1005_4537_6069 | -
alpha-D-Hexose 1-phosphate 1,6-phosphomutase | alpha-D-Hexose 1-phosphate <-> alpha-D-Hexose 6-phosphate | cytosol | 5.4.2.2, 2.7.5.1 | k141_1005_4537_6069 | -
alpha-D-glucose 1,6-phosphomutase | Glucose-1-phosphate <-> beta-D-Glucose 6-phosphate | cytosol | 5.4.2.2, 2.7.5.1 | k141_1005_4537_6069 | -
D-Ribose 1,5-phosphomutase | Ribose 1-phosphate <-> alpha-D-Ribose 5-phosphate | cytosol | 5.4.2.2, 2.7.5.1 | k141_1005_4537_6069 | -